Lactobacillus plantarum WCFS1 (zimmmermann-kogadeeva-group/GEMsembler), a genome-scale metabolic model of Lactiplantibacillus plantarum WCFS1: subsystems with one or two reactions

Benzoate degradation
1. 4-oxalocrotonate tautomerase, EC 5.3.2.6
   2-Hydroxymuconate <-> 4-Oxalocrotonate  (cytoplasm)
   Genes: 220668.9.peg.1446
2. 4-carboxymuconolactone decarboxylase, EC 4.1.1.44
   2-Carboxy-2,5-dihydro-5-oxofuran-2-acetate + H+ -> 5-Oxo-4,5-dihydrofuran-2-acetate + CO2  (cytoplasm)
   Genes: 220668.9.peg.2385

Tropane, piperidine and pyridine alkaloid biosynthesis
1. 2-Aminoadipate 6-semialdehyde, EC 1.2.1.31, 1.4.1.18
   L-allysine -> H2O + H+ + 1-piperideine-6-carboxylate  (cytoplasm)

Phosphonate and phosphinate metabolism
1. 2 aminoethylphosphonate pyruvate transaminase, EC 2.6.1.37
   (2-Aminoethyl)phosphonate + pyruvate -> L-alanine + Phosphonoacetaldehyde  (cytoplasm)
   Genes: 220668.9.peg.597

Miscellaneous
1. Alcohol Dehydrogenase (Methanol), EC 1.1.1.244
   methanol + NAD+ <-> formaldehyde + H+ + NADH  (cytoplasm)
2. Carboxylic Acid Dissociation, EC 4.2.1.1
   CO2 + H2O <-> H+ + Bicarbonate  (cytoplasm)

Methane metabolism
1. aldehyde dehydrogenase (formaldehyde, NAD), EC 1.2.1.46
   formaldehyde + H2O + NAD+ -> Formate + 2 H+ + NADH  (cytoplasm)

Aminobenzoate degradation
1. Acylamide aminohydrolase, EC 3.5.1.4
   Benzamide + H2O -> benzoate + Ammonium  (cytoplasm)
   Genes: 220668.9.peg.353

Heme synthesis
1. Ferrochelatase, Cytosol
   Fe2+ + Protoporphyrin -> 2 H+ + Protoheme  (cytoplasm)
   Genes: 220668.9.peg.1096

Nucleotide sugar metabolism
1. Glucose-1-Phosphate Thymidylyltransferase, EC 2.7.7.24
   dTTP + D-Glucose 1-phosphate + H+ -> dTDP-glucose(2-) + Diphosphate  (cytoplasm)
   Genes: 220668.9.peg.1004
2. DTDPglucose 4, 6-Dehydratase, EC 4.2.1.46
   dTDP-glucose(2-) -> dTDP-4-dehydro-6-deoxy-alpha-D-glucose(2-) + H2O  (cytoplasm)
   Genes: 220668.9.peg.1007 or 220668.9.peg.1782

tRNA Charging
1. Glutamyl-tRNA synthetase, EC 6.1.1.17
   ATP + L-glutamate(1-) + tRNA (Glu) -> AMP + L-Glutamyl-tRNA(Glu) + Diphosphate  (cytoplasm)
   Genes: 220668.9.peg.509

Tetrahydrobiopterin metabolism
1. GTP Cyclohydrolase I, EC 3.5.4.16
   GTP + H2O -> 7,8-dihydroneopterin 3-triphosphate(4-) + Formate + H+  (cytoplasm)
   Genes: 220668.9.peg.2753

Sulfur metabolism
1. L-Homocysteine hydrogen-sulfide-lyase (deaminating), EC 4.4.1.2
   H2O + L-homocysteine <-> 2-Oxobutanoate + Hydrogen sulfide + Ammonium  (cytoplasm)
2. Thioredoxin reductase (EC 1.8.1.9)
   H+ + NADPH + Oxidized thioredoxin <-> NADP+ + Reduced thioredoxin  (cytoplasm)
   Genes: 220668.9.peg.2170 or 220668.9.peg.642

Biosynthesis of siderophore group nonribosomal peptides
1. isochorismatase, EC 3.3.2.1
   H2O + Isochorismate -> 2,3-Dihydro-2,3-dihydroxybenzoate + pyruvate  (cytoplasm)
   Genes: 220668.9.peg.1400

Unassigned
1. Oxaloacetate Decarboxylase, EC 1.1.1.38, 1.1.1.40, 4.1.1.-, 4.1.1.3
   H+ + Oxaloacetate -> CO2 + pyruvate  (cytoplasm)
   Genes: 220668.9.peg.934
2. ATP:(R)-Glycerate 3-Phosphotransferase Ec:2.7.1.31
   ATP + D-glycerate -> 3-Phospho-D-glycerate + ADP + H+  (cytoplasm)
   Genes: 220668.9.peg.2726

Aminophosphonate metabolism
1. phosphonoacetaldehyde hydrolase, EC 3.11.1.1
   H2O + Phosphonoacetaldehyde -> acetaldehyde + phosphate  (cytoplasm)
   Genes: 220668.9.peg.598

Oxidative phosphorylation
1. Inorganic Diphosphatase, EC 3.6.1.1
   H2O + Diphosphate -> H+ + 2 phosphate  (cytoplasm)
   Genes: 220668.9.peg.1549

Lipoate metabolism
1. RE1944, EC 2.3.1.65
   ATP + Lipoate <-> lipoyl-AMP(1-) + Diphosphate  (cytoplasm)
   Genes: 220668.9.peg.2215 or 220668.9.peg.2287 or 220668.9.peg.392

Others
1. RE3351C
   5-Hydroxyisourate + H2O <-> (R)-Allantoin + CO2  (cytoplasm)
2. Peptide-methionine thioredoxin-disulfide S-oxidoreductase
   H2O + Peptide-L-methionine + Oxidized thioredoxin <-> Peptide-L-methionine (R)-S-oxide + Reduced thioredoxin  (cytoplasm)
   Genes: 220668.9.peg.1548

Lipopolysaccharide biosynthesis
1. dTDP-4-dehydrorhamnose reductase, reversible, EC 1.1.1.133
   dTDP-4-dehydro-6-deoxy-L-mannose(2-) + H+ + NADPH <-> dTDP-L-rhamnose + NADP+  (cytoplasm)
   Genes: 220668.9.peg.1008

ROS detoxification
1. hydrogen peroxide reductase (thioredoxin), EC 1.11.1.7
   Hydrogen peroxide + Reduced thioredoxin -> 2 H2O + Oxidized thioredoxin  (cytoplasm)
   Genes: 220668.9.peg.1921 or 220668.9.peg.196 or 220668.9.peg.2864
2. Hydrogen-Peroxide:Hydrogen-Peroxide Oxidoreductase Ec:1.11.1.6
   2 Hydrogen peroxide -> 2 H2O + O2  (cytoplasm)
   Genes: 220668.9.peg.2985